AGORA2 Escherichia coli P0302293 9: Pentose phosphate pathway
Organism: Escherichia coli P0302293 9
27 reactions and 22 genes.

1. 5-dehydro-D-gluconate reductase, EC 1.1.1.69
   5-Dehydro-D-gluconate + H+ + NADPH <=> D-gluconate + NADP+  (cytosol)

2. gluconokinase, EC 2.7.1.12
   ATP + D-gluconate => 6-Phospho-D-gluconate + ADP + H+  (cytosol)
   Genes: ECP03022939_RS17365

3. 6-phosphogluconate dehydratase, EC 4.2.1.12
   6-Phospho-D-gluconate => 2-Dehydro-3-deoxy-D-gluconate 6-phosphate + H2O  (cytosol)
   Genes: 1116078.3.1631_2.peg

4. 2-dehydro-3-deoxy-phosphogluconate aldolase, EC 4.1.2.14
   2-Dehydro-3-deoxy-D-gluconate 6-phosphate => Glyceraldehyde 3-phosphate + Pyruvate  (cytosol)

5. 2-Deoxy-D-ribose-5-phosphate acetaldehyde-lyase, EC 4.1.2.4
   2-deoxy-D-ribose 5-phosphate(2-) <=> Acetaldehyde + Glyceraldehyde 3-phosphate  (cytosol)
   Genes: ECP03022939_RS24360

6. Transaldolase, EC 2.2.1.2
   Glyceraldehyde 3-phosphate + Sedoheptulose 7-phosphate <=> D-Erythrose 4-phosphate + D-Fructose 6-phosphate  (cytosol)
   Genes: 1116078.3.2349_41.peg or 1116078.3.4_41.peg

7. Sedoheptulose 1,7-bisphosphate D-glyceraldehyde-3-phosphate-lyase, EC 4.1.2.13
   Sedoheptulose 1,7-bisphosphate <=> Dihydroxyacetone phosphate + D-Erythrose 4-phosphate  (cytosol)
   Genes: ECP03022939_RS14600 or ECP03022939_RS09805

8. Transketolase, EC 2.2.1.1
   D-Erythrose 4-phosphate + D-xylulose 5-phosphate(2-) <=> D-Fructose 6-phosphate + Glyceraldehyde 3-phosphate  (cytosol)
   Genes: 1116078.3.2350_42.peg or 1116078.3.2876_42.peg

9. Transketolase, EC 2.2.1.1
   alpha-D-Ribose 5-phosphate + D-xylulose 5-phosphate(2-) <=> Glyceraldehyde 3-phosphate + Sedoheptulose 7-phosphate  (cytosol)
   Genes: 1116078.3.2350_42.peg or 1116078.3.2876_42.peg

10. ATPSedoheptulose 7-phosphate 1-phosphotransferase, EC 2.7.1.11
   ATP + Sedoheptulose 7-phosphate => ADP + H+ + Sedoheptulose 1,7-bisphosphate  (cytosol)
   Genes: ECP03022939_RS21570

11. Phosphogluconate Dehydrogenase, EC 1.1.1.351, 1.1.1.44
   6-Phospho-D-gluconate + NADP+ => CO2 + NADPH + D-ribulose 5-phosphate(2-)  (cytosol)
   Genes: 1116078.3.1845_18.peg

12. Ribulose 5-Phosphate 3-Epimerase, EC 5.1.3.1
   D-ribulose 5-phosphate(2-) <=> D-xylulose 5-phosphate(2-)  (cytosol)
   Genes: ECP03022939_RS17090

13. Ribose-5-Phosphate Isomerase, EC 5.3.1.6
   alpha-D-Ribose 5-phosphate <=> D-ribulose 5-phosphate(2-)  (cytosol)
   Genes: 1116078.3.4419_40.peg

14. Deoxyribokinase, EC 2.7.1.15
   ATP + 2-deoxy-D-ribose => 2-deoxy-D-ribose 5-phosphate(2-) + ADP + H+  (cytosol)
   Genes: ECP03022939_RS15565 or ECP03022939_RS20700

15. 2-Deoxy-D-Ribose 1-Phosphate 1, 5-Phosphomutase Ec:5.4.2.7
   2-Deoxy-D-ribose 1-phosphate <=> 2-deoxy-D-ribose 5-phosphate(2-)  (cytosol)
   Genes: ECP03022939_RS24370

16. glucose 6-phosphate dehydrogenase
   D-Glucose 6-phosphate + NADP+ => 6-phospho-D-glucono-1,5-lactone + H+ + NADPH  (cytosol)
   Genes: ECP03022939_RS08365

17. 6-Phosphogluconolactonase, EC 3.1.1.31
   6-phospho-D-glucono-1,5-lactone + H2O => 6-Phospho-D-gluconate + H+  (cytosol)
   Genes: 1116078.3.2216_32.peg

18. Glucose dehydrogenase (ubiquinone-8 as acceptor), periplasmatic
   D-glucose [periplasm] + H2O [periplasm] + Ubiquinone-8 [cytosol] => D-gluconate [periplasm] + H+ [periplasm] + Ubiquinol-8 [cytosol]

19. beta-D-Glucose:quinone 1-oxoreductase (menaquinone)
   beta D-glucose + Menaquinone 8 <=> Gluconolactone + Menaquinol 8  (cytosol)
   Genes: 1116078.3.121_17.peg

20. beta-D-Glucose:quinone 1-oxoreductase (ubiquinone), irreversible
   beta D-glucose + Ubiquinone-8 => Gluconolactone + Ubiquinol-8  (cytosol)
   Genes: 1116078.3.121_17.peg

21. L-idonate 5-dehydrogenase, EC 1.1.1.264
   5-Dehydro-D-gluconate + H+ + NADH <=> L-Idonate + NAD+  (cytosol)

22. Phosphopentomutase, EC 5.4.2.-, 5.4.2.2, 5.4.2.7
   alpha-D-Ribose 1-phosphate <=> alpha-D-Ribose 5-phosphate  (cytosol)
   Genes: ECP03022939_RS24370

23. Phosphoribosylpyrophosphate Synthetase, EC 2.7.6.1
   ATP + alpha-D-Ribose 5-phosphate <=> AMP + H+ + 5-Phospho-alpha-D-ribose 1-diphosphate  (cytosol)
   Genes: ECP03022939_RS06635

24. Ribokinase, EC 2.7.1.15
   ATP + D-ribose => ADP + H+ + alpha-D-Ribose 5-phosphate  (cytosol)
   Genes: ECP03022939_RS20700 or ECP03022939_RS15565

25. D-Ribulokinase, EC 2.7.1.47
   ATP + D-ribulose => ADP + H+ + D-ribulose 5-phosphate(2-)  (cytosol)
   Genes: ECP03022939_RS00290

26. L-ribulokinase (L-ribulose), EC 2.7.1.16
   ATP + L-Ribulose => ADP + H+ + L-Ribulose 5-phosphate  (cytosol)
   Genes: ECP03022939_RS00290

27. Xylulokinase, EC 2.7.1.17
   ATP + D-xylulose => ADP + H+ + D-xylulose 5-phosphate(2-)  (cytosol)
   Genes: ECP03022939_RS19600

Genes: ECP03022939_RS15565, ECP03022939_RS20700, ECP03022939_RS24360, 1116078.3.1631_2.peg, ECP03022939_RS14600, ECP03022939_RS09805, ECP03022939_RS08365, 1116078.3.1845_18.peg, ECP03022939_RS17365, 1116078.3.121_17.peg, ECP03022939_RS21570, 1116078.3.2216_32.peg, ECP03022939_RS24370, ECP03022939_RS06635, ECP03022939_RS00290, ECP03022939_RS17090, 1116078.3.4419_40.peg, 1116078.3.2349_41.peg, 1116078.3.4_41.peg, 1116078.3.2350_42.peg, 1116078.3.2876_42.peg, ECP03022939_RS19600